Cell wall biosynthesis in Capnocytophaga sputigena ATCC 33612
Subsystem of AGORA 1.03 Capnocytophaga sputigena ATCC 33612, a genome-scale metabolic model of Capnocytophaga sputigena ATCC 33612. It holds 27 reactions and 16 genes.

reaction | equation | compartment | EC | gene rule | PMID
CDPEAS: R07384 | CMP + 2 H+ + Plasmenylethanolamine ⇌ 1-Alkenyl-2-acylglycerol + CDP-ethanolamine(1-) | cytosol | - | g.2243.peg.2180 | -
ETHAAL: Ethanolamine ammonia-lyase | Ethanolamine → acetaldehyde + Ammonium | cytosol | 4.3.1.7 | g.2243.peg.808 | -
G1PACT: glucosamine-1-phosphate N-acetyltransferase | Acetyl-CoA + D-Glucosamine 1-phosphate → N-Acetyl-D-glucosamine 1-phosphate + CoA + H+ | cytosol | 2.3.1.157, 2.3.1.4 | unknown gene | -
PGAMT: phosphoglucosamine mutase | D-Glucosamine 1-phosphate ⇌ D-Glucosamine 6-phosphate | cytosol | 5.4.2.10 | 553177.6.peg.99 | -
TDPDRE: DTDP-4-Dehydrorhamnose 3, 5-Epimerase | dTDP-4-dehydro-6-deoxy-alpha-D-glucose(2-) → dTDP-4-dehydro-6-deoxy-L-mannose(2-) | cytosol | 5.1.3.13 | g.2243.peg.2437 or g.2243.peg.2222 | -
TECA5S140: myristoyl-lipoteichoic acid synthesis (n=24), linked, N-acetylglucosamine substituted | Myristoyllipoteichoic acid (n=24), linked, unsubstituted + 24 UDP-N-acetyl-alpha-D-glucosamine(2-) ⇌ 24 H+ + Myristoyllipoteichoic acid (n=24), linked, N-acetyl-D-glucosamine + 24 UDP | cytosol | - | g.2243.peg.201 | -
TECA5S160: palmitoyl-lipoteichoic acid synthesis (n=24), linked, N-acetylglucosamine substituted | Palmitoyllipoteichoic acid (n=24), linked, unsubstituted + 24 UDP-N-acetyl-alpha-D-glucosamine(2-) ⇌ 24 H+ + Palmitoyllipoteichoic acid (n=24), linked, N-acetyl-D-glucosamine + 24 UDP | cytosol | - | g.2243.peg.201 | -
TECA5S180: stearoyl-lipoteichoic acid synthesis (n=24), linked, N-acetylglucosamine substituted | Stearoyllipoteichoic acid (n=24), linked, unsubstituted + 24 UDP-N-acetyl-alpha-D-glucosamine(2-) ⇌ 24 H+ + Stearoyllipoteichoic acid (n=24), linked, N-acetyl-D-glucosamine + 24 UDP | cytosol | - | g.2243.peg.201 | -
TECA5SAI15: anteisopentadecanoyl-lipoteichoic acid synthesis (n=24), linked, N-acetylglucosamine substituted | Anteisopentadecanoyllipoteichoic acid (n=24), linked, unsubstituted + 24 UDP-N-acetyl-alpha-D-glucosamine(2-) ⇌ Anteisopentadecanoyllipoteichoic acid (n=24), linked, N-acetyl-D-glucosamine + 24 H+ + 24 UDP | cytosol | - | g.2243.peg.201 | -
TECA5SAI17: anteisoheptadecanoyl-lipoteichoic acid synthesis (n=24), linked, N-acetylglucosamine substituted | Anteisoheptadecanoyllipoteichoic acid (n=24), linked, unsubstituted + 24 UDP-N-acetyl-alpha-D-glucosamine(2-) ⇌ Anteisoheptadecanoyllipoteichoic acid (n=24), linked, N-acetyl-D-glucosamine + 24 H+ + 24 UDP | cytosol | - | g.2243.peg.201 | -
TECA5SI14: isotetradecanoyl-lipoteichoic acid synthesis (n=24), linked, N-acetylglucosamine substituted | Isotetradecanoyllipoteichoic acid (n=24), linked, unsubstituted + 24 UDP-N-acetyl-alpha-D-glucosamine(2-) ⇌ 24 H+ + Isotetradecanoyllipoteichoic acid (n=24), linked, N-acetyl-D-glucosamine + 24 UDP | cytosol | - | g.2243.peg.201 | -
TECA5SI15: isopentadecanoyl-lipoteichoic acid synthesis (n=24), linked, N-acetylglucosamine substituted | Isopentadecanoyllipoteichoic acid (n=24), linked, unsubstituted + 24 UDP-N-acetyl-alpha-D-glucosamine(2-) ⇌ 24 H+ + Isopentadecanoyllipoteichoic acid (n=24), linked, N-acetyl-D-glucosamine + 24 UDP | cytosol | - | g.2243.peg.201 | -
TECA5SI16: isohexadecanoyl-lipoteichoic acid synthesis (n=24), linked, N-acetylglucosamine substituted | Isohexadecanoyllipoteichoic acid (n=24), linked, unsubstituted + 24 UDP-N-acetyl-alpha-D-glucosamine(2-) ⇌ 24 H+ + Isohexadecanoyllipoteichoic acid (n=24), linked, N-acetyl-D-glucosamine + 24 UDP | cytosol | - | g.2243.peg.201 | -
TECA5SI17: isoheptadecanoyl-lipoteichoic acid synthesis (n=24), linked, N-acetylglucosamine substituted | Isoheptadecanoyllipoteichoic acid (n=24), linked, unsubstituted + 24 UDP-N-acetyl-alpha-D-glucosamine(2-) ⇌ 24 H+ + Isoheptadecanoyllipoteichoic acid (n=24), linked, N-acetyl-D-glucosamine + 24 UDP | cytosol | - | g.2243.peg.201 | -
UAPGR: UDP-N-acetylenolpyruvoylglucosamine reductase | H+ + NADPH + UDP-N-acetyl-3-O-(1-carboxyvinyl)-D-glucosamine → NADP+ + UDP-N-acetylmuramate | cytosol | 1.3.1.98 | g.2243.peg.1410 | -
UAMAS: UDP-N-acetylmuramoyl-L-alanine synthetase | L-alanine + ATP + UDP-N-acetylmuramate → ADP + H+ + phosphate + UDP-N-acetylmuramoyl-L-alanine | cytosol | 6.3.2.8 | g.2243.peg.2010 | -
UAMAGS: UDP-N-acetylmuramoyl-L-alanyl-D-glutamate synthetase | ATP + D-Glutamate + UDP-N-acetylmuramoyl-L-alanine → ADP + H+ + phosphate + UDP-N-acetylmuramoyl-L-alanyl-D-glutamate | cytosol | 6.3.2.9 | g.2243.peg.149 | -
UAAGDS: UDP-N-acetylmuramoyl-L-alanyl-D-glutamyl-meso-2,6-diaminopimelate synthetase | meso-2,6-Diaminoheptanedioate + ATP + UDP-N-acetylmuramoyl-L-alanyl-D-glutamate → ADP + H+ + phosphate + UDP-N-acetylmuramoyl-L-alanyl-D-gamma-glutamyl-meso-2,6-diaminopimelate | cytosol | 6.3.2.13 | g.2243.peg.384 | -
UGMDDS: UDP-N-acetylmuramoyl-L-alanyl-D-glutamyl-meso-2,6-diaminopimeloyl-D-alanyl-D-alanine synthetase | D-Alanyl-D-alanine + ATP + UDP-N-acetylmuramoyl-L-alanyl-D-gamma-glutamyl-meso-2,6-diaminopimelate → ADP + H+ + phosphate + UDP-N-acetylmuramoyl-L-alanyl-D-glutamyl-meso-2,6-diaminopimeloyl-D-alanyl-D-alanine | cytosol | 6.3.2.10 | g.2243.peg.1663 | -
PAPPT3: phospho-N-acetylmuramoyl-pentapeptide-transferase (meso-2,6-diaminopimelate) | Undecaprenyl phosphate + UDP-N-acetylmuramoyl-L-alanyl-D-glutamyl-meso-2,6-diaminopimeloyl-D-alanyl-D-alanine → Undecaprenyl-diphospho-N-acetylmuramoyl-L-alanyl-D-glutamyl-meso-2,6-diaminopimeloyl-D-alanyl-D-alanine + UMP | cytosol | 2.7.8.13 | g.2243.peg.2180 | -
UAGPT3: UDP-N-acetylglucosamine-N-acetylmuramyl-(pentapeptide)pyrophosphoryl-undecaprenol N-acetylglucosamine transferase | UDP-N-acetyl-alpha-D-glucosamine(2-) + Undecaprenyl-diphospho-N-acetylmuramoyl-L-alanyl-D-glutamyl-meso-2,6-diaminopimeloyl-D-alanyl-D-alanine → H+ + Undecaprenyl-diphospho-N-acetylmuramoyl-(N-acetylglucosamine)-L-ala-D-glu-meso-2,6-diaminopimeloyl-D-ala-D-ala + UDP | cytosol | 2.4.1.227 | g.2243.peg.2519 | -
PEPGLY: Peptidoglycan subunit synthesis | Peptidoglycan polymer (n-1 subunits) + H+ + Undecaprenyl-diphospho-N-acetylmuramoyl-(N-acetylglucosamine)-L-ala-D-glu-meso-2,6-diaminopimeloyl-D-ala-D-ala → Peptidoglycan polymer (n subunits) + CO2 + Undecaprenyl diphosphate | cytosol | - | g.2243.peg.1293 or g.2243.peg.523 | -
UDCPDP: undecaprenyl-diphosphatase | H2O + Undecaprenyl diphosphate → H+ + phosphate + Undecaprenyl phosphate | cytosol | - | g.2243.peg.812 | -
ACGAMT: UDP-N-acetylglucosamine:undecaprenylphosphate N-acetylglucosamine -1-phosphate transferase | UDP-N-acetyl-alpha-D-glucosamine(2-) + Undecaprenyl phosphate → UMP + Undecaprenyl diphospho N-acetyl-glucosamine | cytosol | - | g.2243.peg.201 | -
PAPPT2: phospho-N-acetylmuramoyl-pentapeptide-transferase (gamma-glutamate) | UDP-N-acetylmuramoyl-L-alanyl-gamma-D-glutamyl-L-lysyl-D-alanyl-D-alanine + Undecaprenyl phosphate → Undecaprenyl-diphospho-N-acetylmuramoyl-L-alanyl-gamma-D-glutamyl-L-lysyl-D-alanyl-D-alanine + UMP | cytosol | 2.7.8.13 | g.2243.peg.2180 | -
UAGPT2: UDP-N-acetylglucosamine-N-acetylmuramyl-(pentapeptide)pyrophosphoryl-undecaprenol N-acetylglucosamine transferase | Undecaprenyl-diphospho-N-acetylmuramoyl-L-alanyl-gamma-D-glutamyl-L-lysyl-D-alanyl-D-alanine + UDP-N-acetyl-alpha-D-glucosamine(2-) → H+ + Undecaprenyl-diphospho-N-acetylmuramoyl-(N-acetylglucosamine)-L-alanyl-gamma-D-glutamyl-L-lysyl-D-alanyl-D-alanine + UDP | cytosol | 2.4.1.227 | g.2243.peg.2519 | -
UDCPDPS: Undecaprenyl diphosphate synthase | Farnesyl diphosphate + 8 Isopentenyl diphosphate → 8 Diphosphate + Undecaprenyl diphosphate | cytosol | 2.5.1, 2.5.1.31, 2.5.1. | g.2243.peg.221 | -

Genes: g.2243.peg.201, g.2243.peg.2180, g.2243.peg.808, g.2243.peg.1293, g.2243.peg.523, 553177.6.peg.99, g.2243.peg.2437, g.2243.peg.2222, g.2243.peg.384, g.2243.peg.2519, g.2243.peg.149, g.2243.peg.2010, g.2243.peg.1410, g.2243.peg.812, g.2243.peg.221, g.2243.peg.1663